A KEGG organism pathway
Organism: Escherichia coli O83:H1 NRG 857C (AIEC) (Prokaryotes > Bacteria > Enterobacteria > Escherichia)
The steps and any description are KEGG's general ones. This genome's genes are matched to them by orthology.

Reactions
L-Tryptophan => Indole. L-Tryptophan + H2O <=> Indole + Pyruvate + Ammonia (R00673, EC 4.1.99.1). Catalysed by tryptophanase: tnaA (NRG857_18470).
3-Hydroxyanthranilate => Cinnavalininate. 2 3-Hydroxyanthranilate + 4 Oxygen <=> Cinnavalininate + 2 Superoxide + 2 Hydrogen peroxide + 2 H+ (R02670, EC 1.11.1.21, 1.11.1.6). Catalysed by catalase: katE (NRG857_08675); catalase-peroxidase: NRG857_19700.
2-Oxoadipate => Glutaryl-CoA. 2-Oxoadipate + CoA + NAD+ <=> Glutaryl-CoA + CO2 + NADH + H+ (R01933, EC 1.2.1.-). Catalysed by dihydrolipoyl dehydrogenase: NRG857_00605, NRG857_20265; 2-oxoglutarate dehydrogenase E2 component (dihydrolipoamide succinyltransferase): NRG857_03235, NRG857_20260.
Crotonoyl-CoA => (S)-3-Hydroxybutanoyl-CoA. (S)-3-Hydroxybutanoyl-CoA <=> Crotonoyl-CoA + H2O (R03026, EC 4.2.1.17). Catalysed by 3-hydroxyacyl-CoA dehydrogenase / enoyl-CoA hydratase / 3-hydroxybutyryl-CoA epimerase: fadJ (NRG857_11850); 3-hydroxyacyl-CoA dehydrogenase / enoyl-CoA hydratase / 3-hydroxybutyryl-CoA epimerase / enoyl-CoA isomerase: fadB (NRG857_19200).
(S)-3-Hydroxybutanoyl-CoA => Acetoacetyl-CoA. (S)-3-Hydroxybutanoyl-CoA + NAD+ <=> Acetoacetyl-CoA + NADH + H+ (R01975, EC 1.1.1.35). Catalysed by 3-hydroxyacyl-CoA dehydrogenase / enoyl-CoA hydratase / 3-hydroxybutyryl-CoA epimerase: fadJ; 3-hydroxyacyl-CoA dehydrogenase / enoyl-CoA hydratase / 3-hydroxybutyryl-CoA epimerase / enoyl-CoA isomerase: fadB.
Acetoacetyl-CoA => Acetyl-CoA. 2 Acetyl-CoA <=> CoA + Acetoacetyl-CoA (R00238, EC 2.3.1.9). Catalysed by acetyl-CoA C-acetyltransferase: NRG857_11285, NRG857_14050.

Name of this pathway: Tryptophan metabolism - Escherichia coli O83:H1 NRG 857C (AIEC)
KEGG pathway eln00380
Class: Metabolism > Amino acid metabolism
